dTDP-L-rhamnose biosynthesis in an organism or community that the file does not name
Subsystem of filtered-Reactions.tbl (DriesClose/Validation-PaRMMoSaHN), a genome-scale metabolic model of an organism or community that the file does not name. It holds 7 reactions and 4 genes.

- Glucose-1-phosphate <-> D-glucose-6-phosphate in the cytosol. alpha-D-Glucose 1-phosphate 1,6-phosphomutase (EC 5.4.2.2, 2.7.5.1), encoded by BCPNCO_11940.
- Ribose 1-phosphate <-> ribose-5-phosphate in the cytosol. D-Ribose 1,5-phosphomutase (EC 5.4.2.7, 2.7.5.6), encoded by BCPNCO_10615 or BCPNCO_11940.
- Glucose-1-phosphate + TTP <-> PPi + dTDPglucose in the cytosol. dTTP:alpha-D-glucose-1-phosphate thymidylyltransferase (EC 2.7.7.24), encoded by BCPNCO_11920.
- dTDPglucose -> H2O + dTDP-4-oxo-6-deoxy-D-glucose in the cytosol. dTDPglucose 4,6-hydro-lyase (EC 4.2.1.46), encoded by BCPNCO_11915.
- alpha-D-Hexose 1-phosphate <-> alpha-D-Hexose 6-phosphate in the cytosol. alpha-D-Hexose 1-phosphate 1,6-phosphomutase (EC 5.4.2.2, 2.7.5.1), encoded by BCPNCO_11940.
- Glucose-1-phosphate <-> beta-D-Glucose 6-phosphate in the cytosol. alpha-D-glucose 1,6-phosphomutase (EC 5.4.2.2, 2.7.5.1), encoded by BCPNCO_11940.
- Ribose 1-phosphate <-> alpha-D-Ribose 5-phosphate in the cytosol. D-Ribose 1,5-phosphomutase (EC 5.4.2.7, 2.7.5.6), encoded by BCPNCO_10615 or BCPNCO_11940.